Tropheryma_whipplei_TW08/27_SEED_model (emmamglass/reconstructor): Purine metabolism
Organism: Tropheryma whipplei TW08/27
38 reactions and 23 genes.
The model file names no subsystems; reactions are grouped by the subsystem or pathway that their identifiers have in BiGG, VMH, KEGG or MetaCyc, so a group may be only a fragment of its pathway.

1. inosine phosphate alpha D ribosyltransferase (rxn01358_c0), EC 2.4.2.1, 2.4.2.15
   Phosphate + Inosine ⇌ HYXN + Ribose 1-phosphate  (cytosol_0)
   Genes: fig|218496.4.peg.20

2. IMP diphosphate phospho D ribosyltransferase (rxn00836_c0), EC 2.4.2.8
   PRPP + HYXN → PPi + H+ + IMP  (cytosol_0)
   Genes: fig|218496.4.peg.230

3. IMP:L-aspartate ligase (GDP-forming) (rxn00838_c0), EC 6.3.4.4
   GTP + L-Aspartate + IMP → Phosphate + GDP + 2 H+ + Adenylosuccinate  (cytosol_0)
   Genes: fig|218496.4.peg.967

4. N6 1 2 dicarboxyethylAMP AMP lyase fumarate forming (rxn00800_c0), EC 4.3.2.2
   Adenylosuccinate ⇌ AMP + Fumarate  (cytosol_0)
   Genes: fig|218496.4.peg.966 or fig|218496.4.peg.966

5. 1 5 Phosphoribosyl 5 amino 4 N succinocarboxamide imidazole AMP lyase (rxn03136_c0), EC 4.3.2.2
   SAICAR ⇌ H+ + Fumarate + AICAR  (cytosol_0)
   Genes: fig|218496.4.peg.966 or fig|218496.4.peg.966

6. 10 Formyltetrahydrofolate 5 phosphoribosyl 5 amino 4 imidazolecarboxamide formyltransferase (rxn03137_c0), EC 2.1.2.3
   10-Formyltetrahydrofolate + AICAR ⇌ Tetrahydrofolate + FAICAR  (cytosol_0)
   Genes: fig|218496.4.peg.103 and fig|218496.4.peg.103

7. 10 Formyltetrahydrofolate 5 phosphoribosylglycinamide formyltransferase (rxn03004_c0), EC 2.1.2.2
   10-Formyltetrahydrofolate + GAR ⇌ H+ + Tetrahydrofolate + N-Formyl-GAR  (cytosol_0)
   Genes: fig|218496.4.peg.102 or fig|218496.4.peg.102

8. 5 Phosphoribosylformylglycinamide L glutamine amido ligase ADP forming (rxn03084_c0), EC 6.3.5.3
   H2O + ATP + L-Glutamine + N-Formyl-GAR → ADP + Phosphate + L-Glutamate + H+ + 5'-Phosphoribosylformylglycinamidine  (cytosol_0)
   Genes: fig|218496.4.peg.971 and fig|218496.4.peg.970 and fig|218496.4.peg.969

9. 2 Formamido N1 5 phosphoribosylacetamidine cyclo ligase ADP forming (rxn02937_c0), EC 6.3.3.1
   ATP + 5'-Phosphoribosylformylglycinamidine ⇌ ADP + Phosphate + H+ + AIR  (cytosol_0)
   Genes: fig|218496.4.peg.898 or fig|218496.4.peg.898

10. IMP 1,2-hydrolase (decyclizing) (rxn00832_c0), EC 2.1.2.3, 3.5.4.10
   H2O + IMP ⇌ FAICAR  (cytosol_0)
   Genes: fig|218496.4.peg.103 and fig|218496.4.peg.103

11. IMP:NAD+ oxidoreductase (rxn00834_c0), EC 1.1.1.205
   H2O + NAD + IMP ⇌ NADH + H+ + XMP  (cytosol_0)
   Genes: fig|218496.4.peg.93

12. Deoxyinosine:orthophosphate ribosyltransferase (rxn01985_c0), EC 2.4.2.1, 2.4.2.4
   Phosphate + Deoxyinosine ⇌ HYXN + deoxyribose-1-phosphate  (cytosol_0)
   Genes: fig|218496.4.peg.20

13. Deoxyadenosine:orthophosphate ribosyltransferase (rxn01859_c0), EC 2.4.2.1
   Phosphate + Deoxyadenosine ⇌ Adenine + deoxyribose-1-phosphate  (cytosol_0)
   Genes: fig|218496.4.peg.20

14. Adenosine phosphate alpha D ribosyltransferase (rxn01138_c0), EC 2.4.2.1
   Phosphate + Adenosine ⇌ Adenine + Ribose 1-phosphate  (cytosol_0)
   Genes: fig|218496.4.peg.20

15. guanosine phosphate alpha D ribosyltransferase (rxn01548_c0), EC 2.4.2.1, 2.4.2.15
   Phosphate + Guanosine ⇌ Guanine + Ribose 1-phosphate  (cytosol_0)
   Genes: fig|218496.4.peg.20

16. GMP diphosphate 5 phospho alpha D ribosyltransferase (rxn00915_c0), EC 2.4.2.22, 2.4.2.7, 2.4.2.8
   PRPP + Guanine → PPi + H+ + GMP  (cytosol_0)
   Genes: fig|218496.4.peg.230

17. ATP GMP phosphotransferase (rxn00239_c0), EC 2.7.4.8
   ATP + H+ + GMP ⇌ ADP + GDP  (cytosol_0)
   Genes: fig|218496.4.peg.473 or fig|218496.4.peg.473

18. Deoxyguanosine:orthophosphate ribosyltransferase (rxn01446_c0), EC 2.4.2.1, 2.4.2.4
   Phosphate + Deoxyguanosine ⇌ Guanine + deoxyribose-1-phosphate  (cytosol_0)
   Genes: fig|218496.4.peg.20

19. Xanthosine:orthophosphate ribosyltransferase (rxn01649_c0), EC 2.4.2.-, 2.4.2.1
   Phosphate + Xanthosine ⇌ XAN + Ribose 1-phosphate  (cytosol_0)
   Genes: fig|218496.4.peg.20

20. XMP:pyrophosphate phosphoribosyltransferase (rxn01544_c0), EC 2.4.2.22, 2.4.2.8
   PRPP + XAN → PPi + H+ + XMP  (cytosol_0)
   Genes: fig|218496.4.peg.230

21. guanosine 3 5 bisdiphosphate 3 diphosphohydrolase (rxn00242_c0), EC 3.1.7.2
   H2O + Guanosine 3',5'-bis(diphosphate) → PPi + GDP  (cytosol_0)
   Genes: fig|218496.4.peg.566

22. ATP:AMP phosphotransferase (rxn00097_c0), EC 2.7.4.3
   ATP + AMP + H+ ⇌ 2 ADP  (cytosol_0)
   Genes: fig|218496.4.peg.287

23. 5 phosphoribosylamine diphosphate phospho alpha D ribosyltransferase glutamate amidating (rxn00790_c0), EC 2.4.2.14
   H2O + L-Glutamine + PRPP → PPi + L-Glutamate + H+ + 5-Phosphoribosylamine  (cytosol_0)
   Genes: fig|218496.4.peg.897

24. 5-Phospho-D-ribosylamine:glycine ligase (ADP-forming) (rxn02895_c0), EC 6.3.4.13
   ATP + Glycine + 5-Phosphoribosylamine → ADP + Phosphate + H+ + GAR  (cytosol_0)
   Genes: fig|218496.4.peg.900

25. ATP GDP phosphotransferase (rxn00237_c0), EC 2.7.4.6
   ATP + GDP ⇌ ADP + GTP  (cytosol_0)
   Genes: fig|218496.4.peg.353

26. ATP:(d)GMP phosphotransferase (rxn01509_c0), EC 2.7.4.12, 2.7.4.8
   ATP + H+ + dGMP ⇌ ADP + dGDP  (cytosol_0)
   Genes: fig|218496.4.peg.473 or fig|218496.4.peg.473

27. ATP dGDP phosphotransferase (rxn01353_c0), EC 2.7.4.6
   ATP + dGDP ⇌ ADP + dGTP  (cytosol_0)
   Genes: fig|218496.4.peg.353

28. 1 5 Phosphoribosyl 5 amino 4 carboxyimidazole L aspartate ligase ADP forming (rxn03147_c0), EC 6.3.2.6
   ATP + L-Aspartate + 5'-Phosphoribosyl-4-carboxy-5-aminoimidazole → ADP + Phosphate + H+ + SAICAR  (cytosol_0)
   Genes: fig|218496.4.peg.139 or fig|218496.4.peg.898

29. ATP IDP phosphotransferase (rxn00515_c0), EC 2.7.4.6
   ATP + IDP ⇌ ADP + ITP  (cytosol_0)
   Genes: fig|218496.4.peg.353

30. ADPribose ribophosphohydrolase (rxn00775_c0), EC 3.6.1.-, 3.6.1.13, 3.6.1.21
   H2O + ADPribose → AMP + 2 H+ + ribose-5-phosphate  (cytosol_0)
   Genes: fig|218496.4.peg.123

31. 2 Deoxyadenosine 5 diphosphate oxidized thioredoxin 2 oxidoreductase (rxn05231_c0), EC 1.17.4.1
   ADP + trdrd → H2O + dADP + trdox  (cytosol_0)
   Genes: fig|218496.4.peg.852 or fig|218496.4.peg.853

32. ATP dAMP phosphotransferase (rxn01127_c0), EC 2.7.4.11, 2.7.4.3
   ATP + H+ + dAMP ⇌ ADP + dADP  (cytosol_0)
   Genes: fig|218496.4.peg.287

33. ATP dADP phosphotransferase (rxn00839_c0), EC 2.7.4.6
   ATP + dADP ⇌ ADP + dATP  (cytosol_0)
   Genes: fig|218496.4.peg.353

34. ATP GTP 3 diphosphotransferase (rxn00303_c0), EC 2.7.6.5
   ATP + GTP ⇌ AMP + 2 H+ + Guanosine 5'-triphosphate,3'-diphosphate  (cytosol_0)
   Genes: fig|218496.4.peg.566

35. ATP:adenosine 5'-phosphotransferase (rxn00134_c0), EC 2.7.1.20, 2.7.1.74
   ATP + Adenosine ⇌ ADP + AMP + H+  (cytosol_0)
   Genes: fig|218496.4.peg.547

36. 2 Deoxyguanosine 5 diphosphate oxidized thioredoxin 2 oxidoreductase (rxn05233_c0), EC 1.17.4.1
   GDP + trdrd → H2O + dGDP + trdox  (cytosol_0)
   Genes: fig|218496.4.peg.852 or fig|218496.4.peg.853

37. 5-Hydroxyisourate amidohydrolase (rxn04453_c0), EC 3.5.2.17
   H2O + 5-Hydroxyisourate → H+ + 5-Hydroxy-2-oxo-4-ureido-2,5-dihydro-1H-imidazole-5-carboxylate  (cytosol_0)
   Genes: fig|218496.4.peg.469

38. rxn04457 (rxn04457_c0)
   5-Hydroxy-2-oxo-4-ureido-2,5-dihydro-1H-imidazole-5-carboxylate → CO2 + (R)-Allantoin  (cytosol_0)
   Genes: unknown gene